Transport reactions in Homo sapiens (part 8 of 21)
Subsystem of blankName (saracardoso/Metabolic_Models), a genome-scale metabolic model of Homo sapiens. It holds 4034 reactions and 586 genes.

1206. MAR09604
   4-aminobutyrate [extracellular] + 2 chloride [extracellular] + 3 Na+ [extracellular] => 4-aminobutyrate [cytosol] + 2 chloride [cytosol] + 3 Na+ [cytosol]
   Genes: SLC6A12 Closed in the default model.

1207. MAR07738
   3 4-aminobutyrate [cytosol] + ATP [cytosol] + H2O [cytosol] => 3 4-aminobutyrate [extracellular] + ADP [cytosol] + H+ [cytosol] + Pi [cytosol]
   Genes: SLC32A1

1208. MAR04691
   4-aminobutyrate [extracellular] + 2 Na+ [extracellular] => 4-aminobutyrate [cytosol] + 2 Na+ [cytosol]
   Genes: SLC6A13 or SLC6A12 or SLC6A11 or SLC6A1 Closed in the default model.

1209. MAR04692
   4-aminobutyrate [cytosol] <=> 4-aminobutyrate [mitochondria]

1210. GABA Secretion via Secretory Vesicle (ATP Driven) (MAR01314)
   4-aminobutyrate [cytosol] + ATP [cytosol] + H2O [cytosol] => 4-aminobutyrate [extracellular] + ADP [cytosol] + H+ [cytosol] + Pi [cytosol]
   Genes: SLC32A1
   Evidence: PMID 12750892, 15383652 Closed in the default model.

1211. MAR08354
   4-aminobutyrate [extracellular] + H+ [extracellular] => 4-aminobutyrate [cytosol] + H+ [cytosol]
   Genes: SLC36A1 Closed in the default model.

1212. MAR09613
   4-aminobutyrate [extracellular] + chloride [extracellular] + 2 Na+ [extracellular] => 4-aminobutyrate [cytosol] + chloride [cytosol] + 2 Na+ [cytosol]
   Genes: SLC6A13 or SLC6A11 or SLC6A1 Closed in the default model.

1213. GABA Transport by Bgt (MAR09886)
   4-aminobutyrate [extracellular] + chloride [extracellular] + Na+ [extracellular] => 4-aminobutyrate [cytosol] + chloride [cytosol] + Na+ [cytosol]
   Genes: SLC6A12 Closed in the default model.

1214. MAR09620
   chloride [extracellular] + choline [extracellular] + Na+ [extracellular] => chloride [cytosol] + choline [cytosol] + Na+ [cytosol]
   Genes: SLC5A7 Closed in the default model.

1215. MAR04954
   choline [cytosol] <=> choline [extracellular]
   Genes: SLC44A1 or SLC22A2 or SLC44A2 or SLC44A5 or SLC44A3 or SLC22A1 or SLC22A5 or SLC44A4
   Evidence: PMID 16636297, 18632827, 8707261

1216. MAR07734
   choline [extracellular] + Na+ [extracellular] => choline [cytosol] + Na+ [cytosol]
   Genes: SLC5A7 Closed in the default model.

1217. MAR08657
   choline [cytosol] <=> choline [mitochondria]

1218. MAR08361
   choline [cytosol] => choline [nucleus] Closed in the default model.

1219. MAR08524
   choline [cytosol] => choline [Golgi apparatus] Closed in the default model.

1220. MAR08526
   choline [cytosol] => choline [endoplasmic reticulum] Closed in the default model.

1221. Chloride Transport via Hydroxide Antiport (2:1) (MAR00126), EC 2.7.3.2
   2 chloride [extracellular] + H2O [cytosol] => 2 chloride [cytosol] + H2O [extracellular]
   Genes: SLC26A6
   Evidence: PMID 12759755

1222. Neurotransmitter:Sodium Symporter (Nss) Tcdb:2.A.22.3.3 (MAR02388), EC 2.3.1.86
   chloride [extracellular] + Na+ [extracellular] + taurine [extracellular] => chloride [cytosol] + Na+ [cytosol] + taurine [cytosol]
   Genes: SLC6A6
   Evidence: PMID 12719981

1223. MAR04986
   taurine [cytosol] <=> taurine [peroxisome]
   Genes: SLC6A6

1224. MAR05452
   Na+ [cytosol] + taurine [cytosol] <=> Na+ [peroxisome] + taurine [peroxisome]
   Genes: SLC6A6

1225. Secretion of Taurine (MAR08995)
   taurine [cytosol] => taurine [extracellular]
   Evidence: PMID 14992263

1226. MAR05451
   2 Na+ [extracellular] + taurine [extracellular] => 2 Na+ [cytosol] + taurine [cytosol]
   Genes: SLC6A6

1227. Transport of Taurine by Pat1 (MAR07589)
   H+ [extracellular] + taurine [extracellular] => H+ [cytosol] + taurine [cytosol]
   Genes: SLC36A1
   Evidence: PMID 19074966, 18195088, 18400692, 15345686, 17123464, 11416204 Closed in the default model.

1228. Transport of Guanidinoacetic Acid (MAR09170)
   chloride [extracellular] + 2 Na+ [extracellular] + guanidinoacetate [extracellular] => chloride [cytosol] + guanidinoacetate [cytosol] + 2 Na+ [cytosol] Closed in the default model.

1229. Transport of Guanidinoacetic Acid (MAR09186)
   guanidinoacetate [extracellular] <=> guanidinoacetate [cytosol]

1230. Transport of 3-Ureidopropionate (MAR09459)
   chloride [extracellular] + 2 Na+ [extracellular] + 3-ureidopropionate [extracellular] => 3-ureidopropionate [cytosol] + chloride [cytosol] + 2 Na+ [cytosol] Closed in the default model.

1231. Carnitine Transport by Atb0 (MAR09875)
   chloride [extracellular] + L-carnitine [extracellular] + 2 Na+ [extracellular] => chloride [cytosol] + L-carnitine [cytosol] + 2 Na+ [cytosol]
   Genes: SLC6A14 Closed in the default model.

1232. MAR08676
   L-carnitine [cytosol] <=> L-carnitine [extracellular]
   Genes: SLC22A4 or SLC22A5

1233. MAR08677
   L-carnitine [extracellular] + Na+ [extracellular] => L-carnitine [cytosol] + Na+ [cytosol]
   Genes: SLC22A16 or SLC22A15 or SLC22A5 Closed in the default model.

1234. MAR00158
   butyryl-CoA [mitochondria] + L-carnitine [cytosol] <=> butyryl-CoA [cytosol] + L-carnitine [mitochondria]
   Genes: ELOVL5 or AGPAT4 or PNPLA3 or TAFAZZIN or LPCAT3 or LPGAT1 or MBOAT7 or ESCO1 or MBOAT2 or EGFR or OXSM or AGPAT3 or SLC33A1 or ELOVL6 or ESCO2 or LPCAT4 or HYAL3 or ELOVL2
   Evidence: PMID 14598172, 6361812, 8132483

1235. MAR00157
   butyryl-CoA [cytosol] => butyryl-CoA [mitochondria] Closed in the default model.

1236. Transport of Hexadecenoate (N-C16:1) via Carnitine Antiport, Mitochondrial (MAR11304), EC 2.7.1.91
   L-carnitine [mitochondria] + palmitolate [cytosol] => L-carnitine [cytosol] + palmitolate [mitochondria]
   Evidence: PMID 22041191 Closed in the default model.

1237. MAR02590
   L-carnitine [cytosol] => L-carnitine [mitochondria]
   Genes: SLC25A20 or SLC22A5
   Evidence: PMID 10460205, 1296165, 16288981, 17466261, 2199597, 6219439, 6361812, 8353366

1238. MAR03026
   L-carnitine [cytosol] <=> L-carnitine [peroxisome]
   Genes: SLC22A5
   Evidence: PMID 10460205, 1296165, 16288981, 17466261, 2199597, 6219439, 6361812, 8353366

1239. Esterification of Butyrylcoa to Butyrylcarnitine for Transport (MAR04678)
   butyryl-CoA + L-carnitine <=> CoA + O-butanoylcarnitine  (peroxisome)
   Genes: CROT
   Evidence: PMID 11356164, 15492013

1240. Transport of Bytyrylcarnitine from Peroxisomes (MAR04674)
   O-butanoylcarnitine [peroxisome] <=> O-butanoylcarnitine [cytosol]
   Genes: SLC25A20
   Evidence: PMID 11257506

1241. Transport of Bytyrylcarnitine into Mitochondrial Matrix (MAR04677)
   O-butanoylcarnitine [cytosol] <=> O-butanoylcarnitine [mitochondria]
   Genes: SLC25A20
   Evidence: PMID 11257506

1242. Transport of Butyryl Carnitine (MAR11257)
   O-butanoylcarnitine [extracellular] <=> O-butanoylcarnitine [cytosol]

1243. Esterification of Of Hexanoylcoa for Transport into Cytosol (MAR04722)
   hexanoyl-CoA + L-carnitine <=> CoA + Hexanoyl Carnitine  (peroxisome)
   Genes: CROT
   Evidence: PMID 15492013

1244. Transport of Hexanoylcarnitine into Cytosol (MAR04726)
   Hexanoyl Carnitine [peroxisome] <=> Hexanoyl Carnitine [cytosol]
   Genes: SLC25A20
   Evidence: PMID 11257506

1245. Transport of Hexanoyl Carnitine (MAR11261)
   Hexanoyl Carnitine [extracellular] <=> Hexanoyl Carnitine [cytosol]

1246. MAR02777
   L-carnitine [cytosol] <=> L-carnitine [endoplasmic reticulum]
   Genes: SLC22A5
   Evidence: PMID 10460205, 1296165, 16288981, 17466261, 2199597, 6219439, 6361812, 8353366

1247. Utilized Transport (MAR02427)
   arachidonate [cytosol] + L-carnitine [endoplasmic reticulum] => arachidonate [endoplasmic reticulum] + L-carnitine [cytosol]
   Evidence: PMID 17466261 Closed in the default model.

1248. L-Carnitine Outward Transport (H+ Antiport) (MAR00137)
   H+ [extracellular] + L-carnitine [cytosol] => H+ [cytosol] + L-carnitine [extracellular]
   Genes: SLC22A4
   Evidence: PMID 12883891 Closed in the default model.

1249. Transport of Hexadecenoate (N-C16:1) via Carnitine Antiport (MAR11303), EC 2.7.8.27
   L-carnitine [extracellular] + palmitolate [cytosol] <=> L-carnitine [cytosol] + palmitolate [extracellular]
   Evidence: PMID 22041191

1250. Facilitated Diffusion (MAR02278)
   L-carnitine [cytosol] + L-palmitoylcarnitine [peroxisome] => L-carnitine [peroxisome] + L-palmitoylcarnitine [cytosol]
   Evidence: PMID 14598172, 1735445, 18406340, 1988962, 2351134, 2355017, 6361812, 7892212, 8132483 Closed in the default model.

1251. Transport of L-Palmitoylcarnitine (MAR09917)
   L-palmitoylcarnitine [cytosol] + Na+ [cytosol] => Na+ [extracellular] + L-palmitoylcarnitine [extracellular]
   Genes: SLC22A5

1252. Transport of L-Palmitoylcarnitine (MAR11276)
   L-palmitoylcarnitine [extracellular] => L-palmitoylcarnitine [cytosol] Closed in the default model.

1253. Facilitated Diffusion (MAR02279)
   L-carnitine [cytosol] + linoleic-carnitine [peroxisome] => L-carnitine [peroxisome] + linoleic-carnitine [cytosol]
   Evidence: PMID 14598172, 1735445, 18406340, 1988962, 2351134, 2355017, 6361812, 7892212, 8132483 Closed in the default model.

1254. Transport of Linoleyl Carnitine, Sodium Symport (MAR09959), EC 3.1.1.4
   linoleic-carnitine [cytosol] + Na+ [cytosol] => Na+ [extracellular] + linoleic-carnitine [extracellular] Closed in the default model.

1255. Transport of Linoleyl Carnitine, Diffusion (MAR10383)
   linoleic-carnitine [cytosol] <=> linoleic-carnitine [extracellular]

1256. Transport of Linoleyl Carnitine (MAR11273)
   linoleic-carnitine [extracellular] => linoleic-carnitine [cytosol] Closed in the default model.

1257. Facilitated Diffusion (MAR02280)
   L-carnitine [cytosol] + arachidonyl-carnitine [peroxisome] => arachidonyl-carnitine [cytosol] + L-carnitine [peroxisome]
   Evidence: PMID 14598172, 1735445, 18406340, 1988962, 2351134, 2355017, 6361812, 7892212, 8132483 Closed in the default model.

1258. Utilized Transport (MAR02429)
   L-carnitine [endoplasmic reticulum] + palmitate [cytosol] <=> L-carnitine [cytosol] + palmitate [endoplasmic reticulum]
   Evidence: PMID 17466261

1259. Utilized Transport (MAR02432)
   L-carnitine [endoplasmic reticulum] + stearidonic acid [cytosol] <=> L-carnitine [cytosol] + stearidonic acid [endoplasmic reticulum]
   Evidence: PMID 17466261

1260. Utilized Transport (MAR02473)
   gamma-linolenate [endoplasmic reticulum] + L-carnitine [cytosol] => gamma-linolenate [cytosol] + L-carnitine [endoplasmic reticulum]
   Evidence: PMID 17466261 Closed in the default model.

1261. MAR00403
   ATP [cytosol] + gamma-linolenate [cytosol] + H2O [cytosol] => ADP [cytosol] + gamma-linolenate [extracellular] + H+ [cytosol] + Pi [cytosol]
   Genes: ABCA1
   Evidence: PMID 16858612

1262. MAR00016
   0.0001 (10Z)-heptadecenoic acid + 0.0023 (11Z,14Z)-eicosadienoic acid + 0.0003 (11Z,14Z,17Z)-eicosatrienoic acid + 0.0002 (13Z)-eicosenoic acid + 0.003 (13Z)-octadecenoic acid + 0.0001 (13Z,16Z)-docosadienoic acid + 0.0001 (4Z,7Z,10Z,13Z,16Z)-DPA + 0.0001 (6Z,9Z)-octadecadienoic acid + 0.0001 (6Z,9Z,12Z,15Z,18Z)-TPA + 0.0001 (6Z,9Z,12Z,15Z,18Z,21Z)-THA + 0.0001 (7Z)-octadecenoic acid + 0.0004 (7Z)-tetradecenoic acid + 0.0023 (9E)-tetradecenoic acid + 0.0001 (9Z,12Z,15Z,18Z)-TTA + 0.0001 (9Z,12Z,15Z,18Z,21Z)-TPA + 0.0001 10,13,16,19-docosatetraenoic acid + 0.0001 10,13,16-docosatriynoic acid + 0.0001 12,15,18,21-tetracosatetraenoic acid + 0.0001 13,16,19-docosatrienoic acid + 0.0045 7-palmitoleic acid + 0.0002 8,11-eicosadienoic acid + 0.001 9-eicosenoic acid + 0.0037 9-heptadecylenic acid + 0.0008 adrenic acid + 0.0051 arachidonate + 0.0002 behenic acid + 0.0001 cerotic acid + 0.0001 cis-cetoleic acid + 0.0002 cis-erucic acid + 0.0046 cis-gondoic acid + 0.0204 cis-vaccenic acid + 0.0012 DHA + 0.0021 dihomo-gamma-linolenate + 0.0009 DPA + 0.0009 eicosanoate + 0.0001 elaidate + 0.0009 EPA + 0.0005 gamma-linolenate + 0.0001 henicosanoic acid + 0.0061 lauric acid + 0.0001 lignocerate + 0.1573 linoleate + 0.0073 linolenate + 0.0001 margaric acid + 0.0001 mead acid + 0.035 myristic acid + 0.0001 nervonic acid + 0.0001 nonadecylic acid + 0.383 oleate + 0.0004 omega-3-arachidonic acid + 0.2478 palmitate + 0.0395 palmitolate + 0.0039 pentadecylic acid + 0.0001 physeteric acid + 0.0613 stearate + 0.0001 stearidonic acid + 0.0001 tricosanoic acid + 0.0001 tridecylic acid + 0.0001 ximenic acid => NEFA blood pool out  (extracellular) Closed in the default model.

1263. MAR00400
   gamma-linolenate [extracellular] => gamma-linolenate [cytosol]
   Genes: SLC27A6 or FABP3 or SLC27A1 or CD36 or SLC27A3 or FABP2 or FABP1 or FABP7 or FABP5 or SLC27A4 or FABP6 or FABP4 or FABP12 or FABP9
   Evidence: PMID 12883891, 12856180, 11023036, 1554704, 18021224, 4553030, 793184, 8725559, 8781017, 12739169 Closed in the default model.

1264. Utilized Transport (MAR02431)
   L-carnitine [endoplasmic reticulum] + oleate [cytosol] => L-carnitine [cytosol] + oleate [endoplasmic reticulum]
   Evidence: PMID 17466261 Closed in the default model.

1265. Utilized Transport (MAR02474)
   L-carnitine [cytosol] + linolenate [endoplasmic reticulum] => L-carnitine [endoplasmic reticulum] + linolenate [cytosol]
   Evidence: PMID 17466261 Closed in the default model.

1266. Utilized Transport (MAR02471)
   L-carnitine [endoplasmic reticulum] + linoleate [cytosol] => L-carnitine [cytosol] + linoleate [endoplasmic reticulum]
   Evidence: PMID 17466261 Closed in the default model.

1267. Utilized Transport (MAR02477)
   dihomo-gamma-linolenate [endoplasmic reticulum] + L-carnitine [cytosol] => dihomo-gamma-linolenate [cytosol] + L-carnitine [endoplasmic reticulum]
   Evidence: PMID 17466261 Closed in the default model.

1268. MAR00407
   ATP [cytosol] + dihomo-gamma-linolenate [cytosol] + H2O [cytosol] => ADP [cytosol] + dihomo-gamma-linolenate [extracellular] + H+ [cytosol] + Pi [cytosol]
   Genes: ABCA1
   Evidence: PMID 16858612 Closed in the default model.

1269. MAR00404
   dihomo-gamma-linolenate [extracellular] => dihomo-gamma-linolenate [cytosol]
   Genes: SLC27A6 or FABP3 or SLC27A1 or CD36 or SLC27A3 or FABP2 or FABP1 or FABP7 or FABP5 or SLC27A4 or FABP6 or FABP4 or FABP12 or FABP9
   Evidence: PMID 12856180, 12883891, 11023036, 1554704, 18021224, 4553030, 793184, 8725559, 8781017, 12739169

1270. Utilized Transport (MAR02476)
   L-carnitine [endoplasmic reticulum] + palmitolate [cytosol] => L-carnitine [cytosol] + palmitolate [endoplasmic reticulum]
   Evidence: PMID 17466261 Closed in the default model.

1271. MAR00351
   ATP [cytosol] + H2O [cytosol] + linolenate [cytosol] => ADP [cytosol] + H+ [cytosol] + linolenate [extracellular] + Pi [cytosol]
   Genes: ABCA1
   Evidence: PMID 16858612 Closed in the default model.

1272. MAR00348
   linolenate [extracellular] => linolenate [cytosol]
   Genes: SLC27A6 or FABP3 or SLC27A1 or CD36 or SLC27A3 or FABP2 or FABP1 or FABP7 or FABP5 or SLC27A4 or FABP6 or FABP4 or FABP12 or FABP9
   Evidence: PMID 12883891, 12856180, 11023036, 1554704, 18021224, 4553030, 793184, 8725559, 8781017, 12739169

1273. Transport of Octadecenoyl Coeznyme A into the Enterocytes (MAR07155)
   2 oleate [cytosol] <=> 2 oleate [endoplasmic reticulum]
   Genes: FABP1
   Evidence: PMID 9555061, 18511927, 9054409, 9082452, 19019918

1274. Palmitate Er Export (MAR01435)
   palmitate [endoplasmic reticulum] => palmitate [cytosol] Closed in the default model.

1275. MAR00224
   ATP [cytosol] + H2O [cytosol] + palmitate [cytosol] => ADP [cytosol] + H+ [cytosol] + palmitate [extracellular] + Pi [cytosol]
   Genes: ABCA1
   Evidence: PMID 16858612

1276. MAR00216
   palmitate [extracellular] => palmitate [cytosol]
   Genes: SLC27A6 or FABP3 or SLC27A1 or CD36 or SLC27A3 or FABP2 or FABP1 or FABP7 or FABP5 or SLC27A4 or FABP6 or FABP4 or FABP12 or FABP9
   Evidence: PMID 12883891, 12856180, 11023036, 1554704, 18021224, 4553030, 793184, 8725559, 8781017, 12739169 Closed in the default model.

1277. ATP-Binding Cassette (ABC) Tcdb:3.A.1.203.3 (MAR02425)
   ATP [cytosol] + H2O [cytosol] + palmitate [cytosol] => ADP [cytosol] + H+ [cytosol] + palmitate [peroxisome] + Pi [cytosol]
   Genes: ABCD1
   Evidence: PMID 18619829 Closed in the default model.

1278. MAR09678
   palmitate [peroxisome] => palmitate [cytosol] Closed in the default model.

1279. MAR08939, EC 6.2.1.-
   Na+ [extracellular] + palmitate [extracellular] => Na+ [cytosol] + palmitate [cytosol]
   Genes: SLC27A6 or SLC27A1 or SLC27A3 or SLC27A4 Closed in the default model.

1280. Transport of Hexadecanoate (MAR07157)
   ATP [cytosol] + CoA [cytosol] + palmitate [extracellular] => AMP [cytosol] + palmitoyl-CoA [cytosol] + PPi [cytosol]
   Genes: SLC27A4
   Evidence: PMID 10518211, 20086080, 12856180, 26635907

1281. MAR03011
   ATP [cytosol] + H2O [cytosol] + palmitoyl-CoA [cytosol] => ADP [cytosol] + H+ [cytosol] + palmitoyl-CoA [peroxisome] + Pi [cytosol]
   Genes: IDH3G or PDZD4 or ABCD1 or SLC6A8 or PNCK or DUSP9 or SSR4 or SRPK3 or BCAP31 or PLXNB3 or L1CAM
   Evidence: PMID 18619829 Closed in the default model.

1282. Fatty Acid Intracellular Transport (MAR01633)
   palmitoyl-CoA [cytosol] => palmitoyl-CoA [peroxisome] Closed in the default model.

1283. Transport of Palmitoyl Coenzyme A (MAR07190)
   2 palmitoyl-CoA [cytosol] <=> 2 palmitoyl-CoA [endoplasmic reticulum]
   Genes: FABP1
   Evidence: PMID 9555061, 18511927, 9054409, 9082452, 19019918

1284. MAR00225
   palmitolate [extracellular] => palmitolate [cytosol]
   Genes: SLC27A6 or FABP3 or SLC27A1 or CD36 or SLC27A3 or FABP2 or FABP1 or FABP7 or FABP5 or SLC27A4 or FABP6 or FABP4 or FABP12 or FABP9
   Evidence: PMID 12856180, 12883891, 11023036, 1554704, 18021224, 4553030, 793184, 8725559, 8781017, 12739169 Closed in the default model.

1285. MAR00231
   ATP [cytosol] + H2O [cytosol] + palmitolate [cytosol] => ADP [cytosol] + H+ [cytosol] + palmitolate [extracellular] + Pi [cytosol]
   Genes: ABCA1
   Evidence: PMID 16858612 Closed in the default model.

1286. Transport of L-Cysteate, Diffusion (MAR12112)
   L-cysteate [cytosol] => L-cysteate [mitochondria]

1287. MAR06270
   prostaglandin F1alpha [cytosol] => prostaglandin F1alpha [extracellular]
   Genes: SLC22A10
   Evidence: PMID 12883891, 12856180, 11023036, 1554704, 18021224, 4553030, 793184, 8725559, 8781017, 12739169 Closed in the default model.

1288. MAR06196
   glutathionyl-leukotriene C4 [cytosol] + HCO3- [cytosol] + prostaglandin F1alpha [extracellular] => glutathionyl-leukotriene C4 [extracellular] + HCO3- [extracellular] + prostaglandin F1alpha [cytosol]
   Genes: SLCO1B1
   Evidence: PMID 14579113, 11076396 Closed in the default model.

1289. MAR06197
   HCO3- [cytosol] + prostaglandin F1alpha [extracellular] + S-glutathionyl-2-4-dinitrobenzene [cytosol] => HCO3- [extracellular] + prostaglandin F1alpha [cytosol] + S-glutathionyl-2-4-dinitrobenzene [extracellular]
   Genes: SLCO1B1
   Evidence: PMID 14579113, 11076396 Closed in the default model.

1290. MAR06198
   HCO3- [cytosol] + prostaglandin F1alpha [extracellular] + S-glutathionyl-ethacrynic acid [cytosol] => HCO3- [extracellular] + prostaglandin F1alpha [cytosol] + S-glutathionyl-ethacrynic acid [extracellular]
   Genes: SLCO1B1
   Evidence: PMID 14579113, 11076396 Closed in the default model.

1291. Bile Acid Intracellular Transport (MAR01731), EC 6.2.1.5
   taurocholate [extracellular] <=> taurocholate [cytosol]

1292. MAR06256
   leukotriene F4 [cytosol] => leukotriene F4 [extracellular]
   Genes: SLC22A10
   Evidence: PMID 12883891, 12856180, 11023036, 1554704, 18021224, 4553030, 793184, 8725559, 8781017, 12739169 Closed in the default model.

1293. MAR06158
   HCO3- [cytosol] + leukotriene F4 [extracellular] + S-glutathionyl-2-4-dinitrobenzene [cytosol] => HCO3- [extracellular] + leukotriene F4 [cytosol] + S-glutathionyl-2-4-dinitrobenzene [extracellular]
   Genes: SLCO1B1
   Evidence: PMID 14579113, 11076396 Closed in the default model.

1294. MAR06159
   HCO3- [cytosol] + leukotriene F4 [extracellular] + S-glutathionyl-ethacrynic acid [cytosol] => HCO3- [extracellular] + leukotriene F4 [cytosol] + S-glutathionyl-ethacrynic acid [extracellular]
   Genes: SLCO1B1
   Evidence: PMID 14579113, 11076396 Closed in the default model.

1295. MAR06223
   GSH [cytosol] + HCO3- [cytosol] + leukotriene F4 [extracellular] => GSH [extracellular] + HCO3- [extracellular] + leukotriene F4 [cytosol]
   Genes: SLCO2A1
   Evidence: PMID 11076394, 11076396, 14579113 Closed in the default model.

1296. MAR05443
   ATP [cytosol] + glutathionyl-leukotriene C4 [cytosol] + H2O [cytosol] => ADP [cytosol] + glutathionyl-leukotriene C4 [extracellular] + H+ [cytosol] + Pi [cytosol]
   Genes: ABCC5 Closed in the default model.

1297. MAR06123
   arachidonate [extracellular] + glutathionyl-leukotriene C4 [cytosol] + HCO3- [cytosol] => arachidonate [cytosol] + glutathionyl-leukotriene C4 [extracellular] + HCO3- [extracellular]
   Genes: SLCO1B1
   Evidence: PMID 14579113, 11076396 Closed in the default model.

1298. MAR00411
   arachidonate [cytosol] + ATP [cytosol] + H2O [cytosol] => ADP [cytosol] + arachidonate [extracellular] + H+ [cytosol] + Pi [cytosol]
   Genes: ABCA1
   Evidence: PMID 16858612 Closed in the default model.

1299. MAR00408
   arachidonate [extracellular] => arachidonate [cytosol]
   Genes: SLC27A6 or FABP3 or SLC27A1 or CD36 or SLC27A3 or FABP2 or FABP1 or FABP7 or FABP5 or SLC27A4 or FABP6 or FABP4 or FABP12 or FABP9
   Evidence: PMID 12883891, 12856180, 11023036, 1554704, 18021224, 4553030, 793184, 8725559, 8781017, 12739169 Closed in the default model.

1300. MAR00984
   arachidonate [cytosol] <=> arachidonate [nucleus]

1301. Intracellular Transport (MAR00078)
   arachidonate [cytosol] => arachidonate [endoplasmic reticulum] Closed in the default model.

1302. ATP-Binding Cassette (ABC) Tcdb:3.A.1.203.3 (MAR02424)
   arachidonate [cytosol] + ATP [cytosol] + H2O [cytosol] => ADP [cytosol] + arachidonate [peroxisome] + H+ [cytosol] + Pi [cytosol]
   Genes: ABCD1
   Evidence: PMID 18619829

1303. MAR06124
   arachidonate [extracellular] + HCO3- [cytosol] + S-glutathionyl-2-4-dinitrobenzene [cytosol] => arachidonate [cytosol] + HCO3- [extracellular] + S-glutathionyl-2-4-dinitrobenzene [extracellular]
   Genes: SLCO1B1
   Evidence: PMID 14579113, 11076396 Closed in the default model.

1304. MAR06125
   arachidonate [extracellular] + HCO3- [cytosol] + S-glutathionyl-ethacrynic acid [cytosol] => arachidonate [cytosol] + HCO3- [extracellular] + S-glutathionyl-ethacrynic acid [extracellular]
   Genes: SLCO1B1
   Evidence: PMID 14579113, 11076396 Closed in the default model.

1305. MAR06218
   arachidonate [extracellular] + GSH [cytosol] + HCO3- [cytosol] => arachidonate [cytosol] + GSH [extracellular] + HCO3- [extracellular]
   Genes: SLCO2A1
   Evidence: PMID 11076394, 11076396, 14579113 Closed in the default model.

1306. MAR08943, EC 6.2.1.-
   arachidonate [extracellular] + Na+ [extracellular] => arachidonate [cytosol] + Na+ [cytosol]
   Genes: SLC27A6 or SLC27A1 or SLC27A3 or SLC27A4 Closed in the default model.

1307. Arachidonate (N-C18:1) Transport by FATP (MAR09870)
   arachidonate [extracellular] + ATP [cytosol] + CoA [cytosol] => AMP [cytosol] + arachidonyl-CoA [cytosol] + PPi [cytosol]
   Genes: SLC27A1 or SLC27A4

1308. MAR03014
   arachidonyl-CoA [cytosol] + ATP [cytosol] + H2O [cytosol] => ADP [cytosol] + arachidonyl-CoA [peroxisome] + H+ [cytosol] + Pi [cytosol]
   Genes: IDH3G or PDZD4 or ABCD1 or SLC6A8 or PNCK or DUSP9 or SSR4 or SRPK3 or BCAP31 or PLXNB3 or L1CAM
   Evidence: PMID 18619829 Closed in the default model.

1309. Fatty Acid Intracellular Transport (MAR00077), EC 2.3.1.21
   arachidonyl-CoA [cytosol] <=> arachidonyl-CoA [peroxisome]

1310. MAR06126
   glutathionyl-leukotriene C4 [cytosol] + HCO3- [cytosol] + leukotriene C4 [extracellular] => glutathionyl-leukotriene C4 [extracellular] + HCO3- [extracellular] + leukotriene C4 [cytosol]
   Genes: SLCO1B1
   Evidence: PMID 14579113, 11076396 Closed in the default model.

1311. MAR01082
   leukotriene C4 [cytosol] => leukotriene C4 [extracellular]
   Genes: ABCC1
   Evidence: PMID 2753893, 10064732

1312. MAR06127
   HCO3- [cytosol] + leukotriene C4 [extracellular] + S-glutathionyl-2-4-dinitrobenzene [cytosol] => HCO3- [extracellular] + leukotriene C4 [cytosol] + S-glutathionyl-2-4-dinitrobenzene [extracellular]
   Genes: SLCO1B1
   Evidence: PMID 14579113, 11076396 Closed in the default model.

1313. MAR06128
   HCO3- [cytosol] + leukotriene C4 [extracellular] + S-glutathionyl-ethacrynic acid [cytosol] => HCO3- [extracellular] + leukotriene C4 [cytosol] + S-glutathionyl-ethacrynic acid [extracellular]
   Genes: SLCO1B1
   Evidence: PMID 14579113, 11076396 Closed in the default model.

1314. MAR08551
   HCO3- [cytosol] + leukotriene C4 [extracellular] => HCO3- [extracellular] + leukotriene C4 [cytosol]
   Genes: SLCO1B3 or SLCO1B1 Closed in the default model.

1315. Leukotriene Transport by ABCa8 (MAR09893)
   ATP [cytosol] + H2O [cytosol] + leukotriene C4 [extracellular] => ADP [cytosol] + H+ [cytosol] + leukotriene C4 [cytosol] + Pi [cytosol]
   Genes: ABCA8 Closed in the default model.

1316. MAR06130
   estrone 3-sulfate [extracellular] + glutathionyl-leukotriene C4 [cytosol] + HCO3- [cytosol] => estrone 3-sulfate [cytosol] + glutathionyl-leukotriene C4 [extracellular] + HCO3- [extracellular]
   Genes: SLCO1B1
   Evidence: PMID 14579113, 11076396 Closed in the default model.

1317. MAR07944
   estrone 3-sulfate [cytosol] => estrone 3-sulfate [endoplasmic reticulum] Closed in the default model.

1318. Estrone-Sulphate Transport by ABCa11 (MAR09880)
   ATP [cytosol] + estrone 3-sulfate [cytosol] + H2O [cytosol] => ADP [cytosol] + estrone 3-sulfate [extracellular] + H+ [cytosol] + Pi [cytosol]
   Genes: ABCC11 Closed in the default model.

1319. MAR06129
   estrone 3-sulfate [extracellular] + HCO3- [cytosol] => estrone 3-sulfate [cytosol] + HCO3- [extracellular]
   Genes: SLCO1A2 or SLCO4A1 or SLCO1B3 or SLCO1B1 or SLCO2B1 or SLCO1C1 or SLCO3A1 Closed in the default model.

1320. MAR06131
   estrone 3-sulfate [extracellular] + HCO3- [cytosol] + S-glutathionyl-2-4-dinitrobenzene [cytosol] => estrone 3-sulfate [cytosol] + HCO3- [extracellular] + S-glutathionyl-2-4-dinitrobenzene [extracellular]
   Genes: SLCO1B1
   Evidence: PMID 14579113, 11076396 Closed in the default model.

1321. MAR06132
   estrone 3-sulfate [extracellular] + HCO3- [cytosol] + S-glutathionyl-ethacrynic acid [cytosol] => estrone 3-sulfate [cytosol] + HCO3- [extracellular] + S-glutathionyl-ethacrynic acid [extracellular]
   Genes: SLCO1B1
   Evidence: PMID 14579113, 11076396 Closed in the default model.

1322. MAR06248
   estrone 3-sulfate [extracellular] => estrone 3-sulfate [cytosol]
   Genes: SLCO2B1
   Evidence: PMID 12883891, 12856180, 11023036, 1554704, 18021224, 4553030, 793184, 8725559, 8781017, 12739169

1323. MAR07946
   estrone 3-sulfate [extracellular] + 2 Na+ [extracellular] => estrone 3-sulfate [cytosol] + 2 Na+ [cytosol]
   Genes: SLC10A1 or SLC10A2 Closed in the default model.

1324. Estrone-Sulphate Transport by ABCa8 (MAR09881)
   ATP [cytosol] + estrone 3-sulfate [extracellular] + H2O [cytosol] => ADP [cytosol] + estrone 3-sulfate [cytosol] + H+ [cytosol] + Pi [cytosol]
   Genes: ABCA8 Closed in the default model.

1325. MAR06139
   glutathionyl-leukotriene C4 [cytosol] + HCO3- [cytosol] + LTD4 [extracellular] => glutathionyl-leukotriene C4 [extracellular] + HCO3- [extracellular] + LTD4 [cytosol]
   Genes: SLCO1B1
   Evidence: PMID 14579113, 11076396 Closed in the default model.

1326. MAR06251
   LTD4 [cytosol] => LTD4 [extracellular]
   Evidence: PMID 12883891, 12856180, 11023036, 1554704, 18021224, 4553030, 793184, 8725559, 8781017, 12739169 Closed in the default model.

1327. MAR06140
   HCO3- [cytosol] + LTD4 [extracellular] + S-glutathionyl-2-4-dinitrobenzene [cytosol] => HCO3- [extracellular] + LTD4 [cytosol] + S-glutathionyl-2-4-dinitrobenzene [extracellular]
   Genes: SLCO1B1
   Evidence: PMID 14579113, 11076396 Closed in the default model.

1328. MAR08553
   LTD4 [cytosol] => LTD4 [endoplasmic reticulum] Closed in the default model.

1329. MAR06141
   HCO3- [cytosol] + LTD4 [extracellular] + S-glutathionyl-ethacrynic acid [cytosol] => HCO3- [extracellular] + LTD4 [cytosol] + S-glutathionyl-ethacrynic acid [extracellular]
   Genes: SLCO1B1
   Evidence: PMID 14579113, 11076396 Closed in the default model.

1330. MAR06148
   glutathionyl-leukotriene C4 [cytosol] + HCO3- [cytosol] + leukotriene A4 [extracellular] => glutathionyl-leukotriene C4 [extracellular] + HCO3- [extracellular] + leukotriene A4 [cytosol]
   Genes: SLCO1B1
   Evidence: PMID 14579113, 11076396 Closed in the default model.

1331. MAR06254
   leukotriene A4 [cytosol] => leukotriene A4 [extracellular]
   Genes: SLC22A10
   Evidence: PMID 12883891, 12856180, 11023036, 1554704, 18021224, 4553030, 793184, 8725559, 8781017, 12739169 Closed in the default model.

1332. MAR06149
   HCO3- [cytosol] + leukotriene A4 [extracellular] + S-glutathionyl-2-4-dinitrobenzene [cytosol] => HCO3- [extracellular] + leukotriene A4 [cytosol] + S-glutathionyl-2-4-dinitrobenzene [extracellular]
   Genes: SLCO1B1
   Evidence: PMID 14579113, 11076396 Closed in the default model.

1333. MAR01094
   leukotriene A4 [cytosol] => leukotriene A4 [nucleus] Closed in the default model.

1334. MAR08914
   leukotriene A4 [cytosol] => leukotriene A4 [endoplasmic reticulum] Closed in the default model.

1335. MAR06150
   HCO3- [cytosol] + leukotriene A4 [extracellular] + S-glutathionyl-ethacrynic acid [cytosol] => HCO3- [extracellular] + leukotriene A4 [cytosol] + S-glutathionyl-ethacrynic acid [extracellular]
   Genes: SLCO1B1
   Evidence: PMID 14579113, 11076396 Closed in the default model.

1336. MAR06221
   GSH [cytosol] + HCO3- [cytosol] + leukotriene A4 [extracellular] => GSH [extracellular] + HCO3- [extracellular] + leukotriene A4 [cytosol]
   Genes: SLCO2A1
   Evidence: PMID 11076394, 11076396, 14579113 Closed in the default model.

1337. MAR06151
   glutathionyl-leukotriene C4 [cytosol] + HCO3- [cytosol] + leukotriene B4 [extracellular] => glutathionyl-leukotriene C4 [extracellular] + HCO3- [extracellular] + leukotriene B4 [cytosol]
   Genes: SLCO1B1
   Evidence: PMID 14579113, 11076396 Closed in the default model.

1338. MAR06255
   leukotriene B4 [cytosol] <=> leukotriene B4 [extracellular]
   Genes: SLC22A10
   Evidence: PMID 12883891, 12856180, 11023036, 1554704, 18021224, 4553030, 793184, 8725559, 8781017, 12739169

1339. MAR06152
   HCO3- [cytosol] + leukotriene B4 [extracellular] + S-glutathionyl-2-4-dinitrobenzene [cytosol] => HCO3- [extracellular] + leukotriene B4 [cytosol] + S-glutathionyl-2-4-dinitrobenzene [extracellular]
   Genes: SLCO1B1
   Evidence: PMID 14579113, 11076396 Closed in the default model.

1340. MAR01104
   leukotriene B4 [cytosol] <=> leukotriene B4 [peroxisome]

1341. MAR08915
   leukotriene B4 [cytosol] <=> leukotriene B4 [endoplasmic reticulum]

1342. MAR06153
   HCO3- [cytosol] + leukotriene B4 [extracellular] + S-glutathionyl-ethacrynic acid [cytosol] => HCO3- [extracellular] + leukotriene B4 [cytosol] + S-glutathionyl-ethacrynic acid [extracellular]
   Genes: SLCO1B1
   Evidence: PMID 14579113, 11076396 Closed in the default model.

1343. MAR06222
   GSH [cytosol] + HCO3- [cytosol] + leukotriene B4 [extracellular] => GSH [extracellular] + HCO3- [extracellular] + leukotriene B4 [cytosol]
   Genes: SLCO2A1
   Evidence: PMID 11076394, 11076396, 14579113 Closed in the default model.

1344. MAR06163
   glutathionyl-leukotriene C4 [cytosol] + HCO3- [cytosol] + prostaglandin A1 [extracellular] => glutathionyl-leukotriene C4 [extracellular] + HCO3- [extracellular] + prostaglandin A1 [cytosol]
   Genes: SLCO1B1
   Evidence: PMID 14579113, 11076396 Closed in the default model.

1345. MAR06259
   prostaglandin A1 [cytosol] <=> prostaglandin A1 [extracellular]
   Genes: SLC22A10
   Evidence: PMID 12883891, 12856180, 11023036, 1554704, 18021224, 4553030, 793184, 8725559, 8781017, 12739169

1346. MAR06164
   HCO3- [cytosol] + prostaglandin A1 [extracellular] + S-glutathionyl-2-4-dinitrobenzene [cytosol] => HCO3- [extracellular] + prostaglandin A1 [cytosol] + S-glutathionyl-2-4-dinitrobenzene [extracellular]
   Genes: SLCO1B1
   Evidence: PMID 14579113, 11076396 Closed in the default model.

1347. MAR06165
   HCO3- [cytosol] + prostaglandin A1 [extracellular] + S-glutathionyl-ethacrynic acid [cytosol] => HCO3- [extracellular] + prostaglandin A1 [cytosol] + S-glutathionyl-ethacrynic acid [extracellular]
   Genes: SLCO1B1
   Evidence: PMID 14579113, 11076396 Closed in the default model.

1348. MAR06224
   GSH [cytosol] + HCO3- [cytosol] + prostaglandin A1 [extracellular] => GSH [extracellular] + HCO3- [extracellular] + prostaglandin A1 [cytosol]
   Genes: SLCO2A1
   Evidence: PMID 11076394, 11076396, 14579113 Closed in the default model.

1349. MAR06169
   glutathionyl-leukotriene C4 [cytosol] + HCO3- [cytosol] + prostaglandin B1 [extracellular] => glutathionyl-leukotriene C4 [extracellular] + HCO3- [extracellular] + prostaglandin B1 [cytosol]
   Genes: SLCO1B1
   Evidence: PMID 14579113, 11076396 Closed in the default model.

1350. MAR06261
   prostaglandin B1 [cytosol] => prostaglandin B1 [extracellular]
   Genes: SLC22A10
   Evidence: PMID 12883891, 12856180, 11023036, 1554704, 18021224, 4553030, 793184, 8725559, 8781017, 12739169 Closed in the default model.

1351. MAR06170
   HCO3- [cytosol] + prostaglandin B1 [extracellular] + S-glutathionyl-2-4-dinitrobenzene [cytosol] => HCO3- [extracellular] + prostaglandin B1 [cytosol] + S-glutathionyl-2-4-dinitrobenzene [extracellular]
   Genes: SLCO1B1
   Evidence: PMID 14579113, 11076396 Closed in the default model.

1352. MAR06171
   HCO3- [cytosol] + prostaglandin B1 [extracellular] + S-glutathionyl-ethacrynic acid [cytosol] => HCO3- [extracellular] + prostaglandin B1 [cytosol] + S-glutathionyl-ethacrynic acid [extracellular]
   Genes: SLCO1B1
   Evidence: PMID 14579113, 11076396 Closed in the default model.

1353. MAR06226
   GSH [cytosol] + HCO3- [cytosol] + prostaglandin B1 [extracellular] => GSH [extracellular] + HCO3- [extracellular] + prostaglandin B1 [cytosol]
   Genes: SLCO2A1
   Evidence: PMID 11076394, 11076396, 14579113 Closed in the default model.

1354. MAR06172
   glutathionyl-leukotriene C4 [cytosol] + HCO3- [cytosol] + prostaglandin B2 [extracellular] => glutathionyl-leukotriene C4 [extracellular] + HCO3- [extracellular] + prostaglandin B2 [cytosol]
   Genes: SLCO1B1
   Evidence: PMID 14579113, 11076396 Closed in the default model.

1355. MAR06262
   prostaglandin B2 [cytosol] <=> prostaglandin B2 [extracellular]
   Genes: SLC22A10
   Evidence: PMID 12883891, 12856180, 11023036, 1554704, 18021224, 4553030, 793184, 8725559, 8781017, 12739169

1356. MAR06173
   HCO3- [cytosol] + prostaglandin B2 [extracellular] + S-glutathionyl-2-4-dinitrobenzene [cytosol] => HCO3- [extracellular] + prostaglandin B2 [cytosol] + S-glutathionyl-2-4-dinitrobenzene [extracellular]
   Genes: SLCO1B1
   Evidence: PMID 14579113, 11076396 Closed in the default model.

1357. MAR06174
   HCO3- [cytosol] + prostaglandin B2 [extracellular] + S-glutathionyl-ethacrynic acid [cytosol] => HCO3- [extracellular] + prostaglandin B2 [cytosol] + S-glutathionyl-ethacrynic acid [extracellular]
   Genes: SLCO1B1
   Evidence: PMID 14579113, 11076396 Closed in the default model.

1358. MAR06227
   GSH [cytosol] + HCO3- [cytosol] + prostaglandin B2 [extracellular] => GSH [extracellular] + HCO3- [extracellular] + prostaglandin B2 [cytosol]
   Genes: SLCO2A1
   Evidence: PMID 11076394, 11076396, 14579113 Closed in the default model.

1359. MAR06175
   glutathionyl-leukotriene C4 [cytosol] + HCO3- [cytosol] + prostaglandin C1 [extracellular] => glutathionyl-leukotriene C4 [extracellular] + HCO3- [extracellular] + prostaglandin C1 [cytosol]
   Genes: SLCO1B1
   Evidence: PMID 14579113, 11076396 Closed in the default model.

1360. MAR06263
   prostaglandin C1 [cytosol] => prostaglandin C1 [extracellular]
   Genes: SLC22A10
   Evidence: PMID 12883891, 12856180, 11023036, 1554704, 18021224, 4553030, 793184, 8725559, 8781017, 12739169 Closed in the default model.

1361. MAR06176
   HCO3- [cytosol] + prostaglandin C1 [extracellular] + S-glutathionyl-2-4-dinitrobenzene [cytosol] => HCO3- [extracellular] + prostaglandin C1 [cytosol] + S-glutathionyl-2-4-dinitrobenzene [extracellular]
   Genes: SLCO1B1
   Evidence: PMID 14579113, 11076396 Closed in the default model.

1362. MAR06177
   HCO3- [cytosol] + prostaglandin C1 [extracellular] + S-glutathionyl-ethacrynic acid [cytosol] => HCO3- [extracellular] + prostaglandin C1 [cytosol] + S-glutathionyl-ethacrynic acid [extracellular]
   Genes: SLCO1B1
   Evidence: PMID 14579113, 11076396 Closed in the default model.

1363. MAR06228
   GSH [cytosol] + HCO3- [cytosol] + prostaglandin C1 [extracellular] => GSH [extracellular] + HCO3- [extracellular] + prostaglandin C1 [cytosol]
   Genes: SLCO2A1
   Evidence: PMID 11076394, 11076396, 14579113 Closed in the default model.

1364. MAR06178
   glutathionyl-leukotriene C4 [cytosol] + HCO3- [cytosol] + prostaglandin C2 [extracellular] => glutathionyl-leukotriene C4 [extracellular] + HCO3- [extracellular] + prostaglandin C2 [cytosol]
   Genes: SLCO1B1
   Evidence: PMID 14579113, 11076396 Closed in the default model.

1365. MAR06264
   prostaglandin C2 [cytosol] => prostaglandin C2 [extracellular]
   Genes: SLC22A10
   Evidence: PMID 12883891, 12856180, 11023036, 1554704, 18021224, 4553030, 793184, 8725559, 8781017, 12739169 Closed in the default model.